KBase model GCF_000196675.1: One carbon pool by folate
Organism: Pseudonocardia benzenivorans CB1190
7 reactions and 15 genes.
The model file names no subsystems; reactions are grouped by the subsystem or pathway that their identifiers have in BiGG, VMH, KEGG or MetaCyc, so a group may be only a fragment of its pathway.

reaction | equation | compartment | EC | gene rule | PMID
rxn00910_c0: 5-methyltetrahydrofolate:NADP+ oxidoreductase | NADP + 5-Methyltetrahydrofolate <-> NADPH + H+ + 5-10-Methylenetetrahydrofolate | cytosol | 1.5.1.20 | PSED_RS13935 and PSED_RS26640 and PSED_RS10580 | -
rxn00907_c0: 5,10-methylenetetrahydrofolate:NADP+ oxidoreductase | NADP + 5-10-Methylenetetrahydrofolate <-> NADPH + 5-10-Methenyltetrahydrofolate | cytosol | 1.5.1.5 | PSED_RS26485 and PSED_RS10550 and PSED_RS24565 and PSED_RS20095 | -
rxn01211_c0: 5,10-Methenyltetrahydrofolate 5-hydrolase(decyclizing) | H2O + 5-10-Methenyltetrahydrofolate <-> H+ + 10-Formyltetrahydrofolate | cytosol | 3.5.4.9 | PSED_RS10550 and PSED_RS24565 and PSED_RS20095 and PSED_RS26485 | -
rxn04954_c0: 5-methyltetrahydrofolate:NAD+ oxidoreductase | NAD + 5-Methyltetrahydrofolate <-> NADH + H+ + 5-10-Methylenetetrahydrofolate | cytosol | 1.5.1.20 | PSED_RS13935 and PSED_RS26640 and PSED_RS10580 | -
rxn01653_c0: 5-Formyltetrahydrofolate cyclo-ligase (ADP-forming) | ATP + 5-Formyltetrahydrofolate -> ADP + Phosphate + 5-10-Methenyltetrahydrofolate | cytosol | 6.3.3.2 | PSED_RS04025 | -
rxn00686_c0: 5,6,7,8-Tetrahydrofolate:NADP+ oxidoreductase | NADP + Tetrahydrofolate <-> NADPH + H+ + Dihydrofolate | cytosol | 1.5.1.3 | PSED_RS29305 and PSED_RS04570 and PSED_RS00455 and PSED_RS09105 and PSED_RS02665 and PSED_RS09695 and PSED_RS04965 | -
rxn01602_c0: Dihydrofolate:NADP+ oxidoreductase | NADP + Dihydrofolate <-> NADPH + H+ + Folate | cytosol | 1.5.1.3 | PSED_RS29305 and PSED_RS00455 and PSED_RS04570 and PSED_RS02665 and PSED_RS09105 and PSED_RS09695 and PSED_RS04965 | -

Genes: PSED_RS13935, PSED_RS26640, PSED_RS10580, PSED_RS26485, PSED_RS10550, PSED_RS24565, PSED_RS20095, PSED_RS04025, PSED_RS29305, PSED_RS00455, PSED_RS04570, PSED_RS02665, PSED_RS09105, PSED_RS09695, PSED_RS04965